Cardiolipin Biosynthesis CL(20:4(5Z,8Z,11Z,14Z)/16:0/20:4(5Z,8Z,11Z,14Z)/18:1(9Z)) (SMP0029580, PW030457)

Organism: Homo sapiens
Category: Metabolic

Summary
Cardiolipin (CL) is an important component of the inner mitochondrial membrane where it constitutes about 20% of the total lipid composition. It is essential for the optimal function of numerous enzymes that are involved in mitochondrial energy metabolism. (Wikipedia) Cardiolipin biosynthesis occurs mainly in the mitochondria, but there also exists an alternative synthesis route for CDP-diacylglycerol that takes place in the endoplasmic reticulum. This second route may supplement this pathway. All membrane-localized enzymes are coloured dark green in the image. First, dihydroxyacetone phosphate (or glycerone phosphate) from glycolysis is used by the cytosolic enzyme glycerol-3-phosphate dehydrogenase [NAD(+)] to synthesize sn-glycerol 3-phosphate. Second, the mitochondrial outer membrane enzyme glycerol-3-phosphate acyltransferase esterifies an acyl-group to the sn-1 position of sn-glycerol 3-phosphate to form 1-acyl-sn-glycerol 3-phosphate (lysophosphatidic acid or LPA). Third, the enzyme 1-acyl-sn-glycerol-3-phosphate acyltransferase converts LPA into phosphatidic acid (PA or 1,2-diacyl-sn-glycerol 3-phosphate) by esterifying an acyl-group to the sn-2 position of the glycerol backbone. PA is then transferred to the inner mitochondrial membrane to continue cardiolipin synthesis. Fourth, magnesium-dependent phosphatidate cytidylyltransferase catalyzes the conversion of PA into CDP-diacylglycerol. Fifth, CDP-diacylglycerol--glycerol-3-phosphate 3-phosphatidyltransferase synthesizes phosphatidylglycerophosphate (PGP). Sixth, phosphatidylglycerophosphatase and protein-tyrosine phosphatase dephosphorylates PGP to form phosphatidylglycerol (PG). Last, cardiolipin synthase catalyzes the synthesis of cardiolipin by transferring a phosphatidyl group from a second CDP-diacylglycerol to PG. It requires a divalent metal cation cofactor.

Steps
1. NADH + Dihydroxyacetone phosphate + Hydrogen Ion => NAD + Glycerol 3-phosphate; catalysed by Glycerol-3-phosphate dehydrogenase [NAD(+)], cytoplasmic (GPD1)
2. Arachidonyl-CoA + Glycerol 3-phosphate => Coenzyme A + LPA(20:4(5Z,8Z,11Z,14Z)/0:0); catalysed by Glycerol-3-phosphate acyltransferase 1, mitochondrial (GPAM)
3. LPA(20:4(5Z,8Z,11Z,14Z)/0:0) + Palmityl-CoA => Coenzyme A + PA(20:4(5Z,8Z,11Z,14Z)/16:0); catalysed by 1-acyl-sn-glycerol-3-phosphate acyltransferase epsilon (AGPAT5)
4. Cytidine triphosphate + PA(20:4(5Z,8Z,11Z,14Z)/16:0) => Pyrophosphate + CDP-DG(20:4(5Z,8Z,11Z,14Z)/16:0); catalysed by Phosphatidate cytidylyltransferase 2 (CDS2); EC 2.7.7.41
5. Glycerol 3-phosphate + CDP-DG(20:4(5Z,8Z,11Z,14Z)/16:0) => Cytidine monophosphate + PGP(20:4(5Z,8Z,11Z,14Z)/16:0); catalysed by CDP-diacylglycerol--glycerol-3-phosphate 3-phosphatidyltransferase, mitochondrial (PGS1); EC 2.7.8.5
6. Water + PGP(20:4(5Z,8Z,11Z,14Z)/16:0) => PG(20:4(5Z,8Z,11Z,14Z)/16:0) + Phosphate; catalysed by Phosphatidylglycerophosphatase and protein-tyrosine phosphatase 1 (PTPMT1)
7. CDP-DG(20:4(5Z,8Z,11Z,14Z)/18:1(9Z)) + PG(20:4(5Z,8Z,11Z,14Z)/16:0) => Cytidine monophosphate + CL(20:4(5Z,8Z,11Z,14Z)/16:0/20:4(5Z,8Z,11Z,14Z)/18:1(9Z)); catalysed by Cardiolipin synthase (CRLS1)

Linked pathways
Glycolysis via Dihydroxyacetone phosphate

Proteins
Phosphatidate cytidylyltransferase 2 (CDS2, O95674); Cardiolipin synthase (CRLS1, Q9UJA2); CDP-diacylglycerol--glycerol-3-phosphate 3-phosphatidyltransferase, mitochondrial (PGS1, Q32NB8); Glycerol-3-phosphate acyltransferase 1, mitochondrial (GPAM, Q9HCL2); Glycerol-3-phosphate dehydrogenase [NAD(+)], cytoplasmic (GPD1, P21695); Phosphatidylglycerophosphatase and protein-tyrosine phosphatase 1 (PTPMT1, Q8WUK0); 1-acyl-sn-glycerol-3-phosphate acyltransferase epsilon (AGPAT5, Q9NUQ2)

Metabolites
Arachidonyl-CoA; CDP-DG(20:4(5Z,8Z,11Z,14Z)/16:0); CDP-DG(20:4(5Z,8Z,11Z,14Z)/18:1(9Z)); CL(20:4(5Z,8Z,11Z,14Z)/16:0/20:4(5Z,8Z,11Z,14Z)/18:1(9Z)); Coenzyme A; Cytidine monophosphate; Cytidine triphosphate; Dihydroxyacetone phosphate; Glycerol 3-phosphate; Hydrogen Ion; LPA(20:4(5Z,8Z,11Z,14Z)/0:0); NAD; NADH; PA(20:4(5Z,8Z,11Z,14Z)/16:0); PG(20:4(5Z,8Z,11Z,14Z)/16:0); PGP(20:4(5Z,8Z,11Z,14Z)/16:0); Palmityl-CoA; Phosphate; Pyrophosphate; Water

References
PMID 16678169, PMID 21173190, PMID 22409430, PMID 18238778, PMID 16460752, PMID 24549054, PMID 7772607, PMID 14702039, PMID 17974005